# Phosphatidylethanolamine Biosynthesis PE(20:4(5Z,8Z,11Z,14Z)/14:1(9Z)) (PW152341)

Organism: Bos taurus
Category: Metabolic
Propagated by homology from PW016421

## Summary
Phosphatidylethanolamines (PE) are a class of phospholipids that incorporate a phosphoric acid headgroup into a diacylglycerol backbone. They are the second most abundant phospholipid in eukaryotic cell membranes, and contrary to phosphatidylcholine, it is concentrated with phosphatidylserine in the cell membrane's inner leaflet. In Homo sapiens, there exist two phosphatidylethanolamine biosynthesis pathways. In the visualization, all enzymes that are dark green in colour are membrane-localized. The first pathway synthesizes phosphatidylethanolamine from ethanolamine via the Kennedy pathway. First, the cytosol-localized enzyme choline/ethanolamine kinase catalyzes the conversion of choline into phosphocholine. Second, choline-phosphate cytidylyltransferase, localized to the endoplasmic reticulum membrane, catalyzes the conversion of phosphocholine to CDP-choline. Last, choline/ethanolaminephosphotransferase catalyzes phosphatidylcholine biosynthesis from CDP-choline. It requires either magnesium or manganese ions as cofactors. Phosphatidylethanolamine is also synthesized from phosphatidylserine at the mitochondrial inner membrane by phosphatidylserine decarboxylase. Phosphatidylserine, itself, is synthesized using a base-exchange reaction with phosphatidylcholine. This reaction is catalyzed by phosphatidylserine synthase which is located in the endoplasmic reticulum membrane.

## Reactions among these elements
1. Ethanolamine + Adenosine triphosphate => O-Phosphoethanolamine + Adenosine diphosphate + Hydrogen Ion; enzyme: Choline/ethanolamine kinase
2. Cytidine triphosphate + O-Phosphoethanolamine => Pyrophosphate + CDP-ethanolamine; enzyme: Ethanolamine-phosphate cytidylyltransferase (PCYT2)
3. CDP-ethanolamine + DG(20:4(5Z,8Z,11Z,14Z)/14:1(9Z)/0:0) => Cytidine monophosphate + PE(20:4(5Z,8Z,11Z,14Z)/14:1(9Z)); enzyme: Choline/ethanolaminephosphotransferase
4. PC(20:4(5Z,8Z,11Z,14Z)/14:1(9Z)) + L-Serine => Choline + PS(20:4(5Z,8Z,11Z,14Z)/14:1(9Z)); enzyme: Phosphatidylserine synthase
5. PS(20:4(5Z,8Z,11Z,14Z)/14:1(9Z)) => PE(20:4(5Z,8Z,11Z,14Z)/14:1(9Z)) + Carbon dioxide; enzyme: Phosphatidylserine decarboxylase

## Proteins
Ethanolamine-phosphate cytidylyltransferase (PCYT2, Q5EA75)

## Metabolites
Adenosine diphosphate; Adenosine triphosphate; Carbon dioxide; CDP-ethanolamine; Choline; Cytidine monophosphate; Cytidine triphosphate; DG(20:4(5Z,8Z,11Z,14Z)/14:1(9Z)/0:0); Ethanolamine; Hydrogen Ion; L-Serine; O-Phosphoethanolamine; PC(20:4(5Z,8Z,11Z,14Z)/14:1(9Z)); PE(20:4(5Z,8Z,11Z,14Z)/14:1(9Z)); Phosphatidylcholine; PS(20:4(5Z,8Z,11Z,14Z)/14:1(9Z)); Pyrophosphate